Lactobacillus reuteri strain 111v (Tjmoutinho/Lactobacillus): Fatty Acid Degradation
Organism: Limosilactobacillus reuteri
3 reactions and 6 genes.
The model file names no subsystems; reactions are grouped by the subsystem or pathway that their identifiers have in BiGG, VMH, KEGG or MetaCyc, so a group may be only a fragment of its pathway.

reaction | equation | compartment | EC | gene rule | PMID
rxn01451_c: (S)-3-Hydroxybutanoyl-CoA:NAD+ oxidoreductase | NAD + (S)-3-Hydroxybutyryl-CoA <-> NADH + H+ + Acetoacetyl-CoA | cytosol | 1.1.1.211, 1.1.1.35 | 1598_._329_._peg_._184 or 1598_._329_._peg_._184 | -
rxn00178_c: Acetyl-CoA:acetyl-CoA C-acetyltransferase | 2 Acetyl-CoA <-> CoA + Acetoacetyl-CoA | cytosol | 2.3.1.9 | 1598_._329_._peg_._929 or 1598_._329_._peg_._929 | -
rxn05871_c: primary_alcohol:NAD+ oxidoreductase | NAD + 1-Alcohol <-> NADH + H+ + RCHO | cytosol | 1.1.1.1, 1.1.1.71 | 1598_._329_._peg_._1425 or 1598_._329_._peg_._2211 or 1598_._329_._peg_._2250 or 1598_._329_._peg_._741 | -